Pathway: Naphthalene degradation - Bifidobacterium longum BXY01
KEGG pathway blx00626
Organism: Bifidobacterium longum BXY01 (Prokaryotes > Bacteria > Actinomycetota > Bifidobacterium)
Projected from a reference pathway through KEGG orthologs, so not all of it need apply to this organism.
Class: Metabolism > Xenobiotics biodegradation and metabolism

[Reactions]
- 1-Hydroxymethylnaphthalene => 1-Naphthaldehyde. 1-Hydroxymethylnaphthalene + NAD+ <=> 1-Naphthaldehyde + NADH + H+ (R06917, EC 1.1.1.1). Catalysed by acetaldehyde dehydrogenase / alcohol dehydrogenase: GS08_09115.
- (2-Naphthyl)methanol => 2-Naphthaldehyde. (2-Naphthyl)methanol + NAD+ <=> 2-Naphthaldehyde + NADH + H+ (R06927, EC 1.1.1.1). Catalysed by acetaldehyde dehydrogenase / alcohol dehydrogenase: GS08_09115.
